AGORA2 Bacillus cereus LCT BC244: Reactions with no subsystem
Organism: Bacillus cereus LCT BC244
30 reactions and 72 genes.

reaction | equation | compartment | EC | gene rule | PMID
ATPS4: ATP synthase (four protons for one ATP) | ADP [cytosol] + 4 proton [extracellular space] + hydrogenphosphate [cytosol] → ATP [cytosol] + Water [cytosol] + 3 proton [cytosol] | several | 3.6.3.14 | UWI_RS0122025 and unknown genes and (UWI_RS0122030 or WP_000847211.1) and UWI_RS0122015 and unknown gene and UWI_RS0122010 and UWI_RS0122020 and (UWI_RS0119450 or UWI_RS0101110 or UWI_RS0121990 or UWI_RS0108385) | -
CYTBD: cytochrome oxidase bd (ubiquinol-8: 2 protons) | 2 proton [cytosol] + 0.5 O2 [cytosol] + Ubiquinol-8 [cytosol] → Water [cytosol] + 2 proton [extracellular space] + Ubiquinone-8 [cytosol] | several | 1.10.3.14 | 1163722.3.2846_19.peg or 1163722.3.2847_17.peg or 1163722.3.4362_19.peg or 1163722.3.4363_17.peg or 1163722.3.84.peg or 1163722.3.85_17.peg | -
CYTB_B3: menaquinol oxidase (7:2 protons) | 4 proton [cytosol] + Menaquinol 7 [cytosol] + 0.5 O2 [cytosol] → Water [cytosol] + 4 proton [extracellular space] + Menaquinone 7 [cytosol] | several | 1.10.3.12 | UWI_RS0126640 and UWI_RS0126650 and UWI_RS0126635 and UWI_RS0126645 | -
CYOR3: Cytochrome-c reductase (menaquinol 7: 3 protons) | 2 Ferricytochrome c [cytosol] + proton [cytosol] + Menaquinol 7 [cytosol] ⇌ 2 Ferrocytochrome C [cytosol] + 3 proton [extracellular space] + Menaquinone 7 [cytosol] | several | 1.10.2.2 | UWI_RS0116580 and UWI_RS0116570 and UWI_RS0116575 | -
CYO1b: cytochrome-c oxidase (2 protons) | 2 Ferrocytochrome C + 2 proton + 0.5 O2 → 2 Ferricytochrome c + Water | cytosol | 1.9.3.1 | UWI_RS0105445 or UWI_RS0105460 or UWI_RS0105450 or UWI_RS0105455 | -
CYOO3: cytochrome-c oxidase (H+/e- = 2) | 2 Ferrocytochrome C [cytosol] + 6 proton [cytosol] + 0.5 O2 [cytosol] → 2 Ferricytochrome c [cytosol] + Water [cytosol] + 4 proton [extracellular space] | several | 1.9.3.1 | UWI_RS0105460 and UWI_RS0105445 and UWI_RS0105450 and UWI_RS0105455 | -
FDMO: FMNH2-dependent monooxygenase | Reduced FMN + Isethionic acid + O2 → FMN + glycolaldehyde + Water + proton + Sulfite | cytosol | 1.14.14.5 | WP_000422273.1 or UWI_RS0110265 | -
FDMO2: FMNH2-dependent monooxygenase (methanesulfonate) | Reduced FMN + methanesulfonate + O2 → formaldehyde + FMN + Water + proton + Sulfite | cytosol | 1.14.14.34, 1.14.14.5, 1.14.14. | WP_000422273.1 or UWI_RS0110265 | -
FDMO3: FMNH2-dependent monooxygenase (ethanesulfonate) | ethanesulfonate + Reduced FMN + O2 → Acetaldehyde + FMN + Water + proton + Sulfite | cytosol | - | UWI_RS0110265 or WP_000422273.1 | -
FDMO4: FMNH2-dependent monooxygenase (butanesulfonate) | butanesulfonate + Reduced FMN + O2 → Butanal + FMN + Water + proton + Sulfite | cytosol | 1.14.14.5 | WP_000422273.1 or UWI_RS0110265 | -
FDMO5: FMN-dependent monooxygenase (hexanesulfonate) | Reduced FMN + hexanesulfonate + O2 → FMN + Water + proton + hexanal + Sulfite | cytosol | - | WP_000422273.1 or UWI_RS0110265 | -
FDMO6: FMNH2-dependent monooxygenase (sulfoacetate) | Reduced FMN + O2 + sulfoacetate → FMN + glyoxylate + Water + proton + Sulfite | cytosol | - | UWI_RS0110265 or WP_000422273.1 | -
FE2DH: Fe2 NAD oxidoreductase | 2 Fe2+ + proton + Nicotinamide adenine dinucleotide ⇌ 2 Fe3+ + Nicotinamide adenine dinucleotide - reduced | cytosol | - | UWI_RS0114375 or UWI_RS0123220 | -
bio1 | 0.0079397 10-Formyltetrahydrofolate + 0.0079397 2-Demethylmenaquinone 8 + 0.0079397 5-Methyltetrahydrofolate + 0.0079397 acyl carrier protein + 0.0018061 Peptidoglycan polymer (n subunits) + 0.0079397 Adenosylcobalamin + 0.0018061 Anteisoheptadecanoyllipoteichoic acid (n=24), linked, unsubstituted + 0.0018061 Anteisoheptadecanoyllipoteichoic acid (n=24), linked, N-acetyl-D-glucosamine + 0.0018061 Anteisoheptadecanoyllipoteichoic acid (n=24), linked, D-alanine substituted + 0.0018061 Anteisoheptadecanoyllipoteichoic acid (n=24), linked, glucose substituted + 0.26756 L-alanine + 0.0079397 S-Adenosyl-L-methionine + 0.1934 L-arginine + 0.14833 L-asparagine + 0.14833 L-aspartate + 41.2914 ATP + 0.0079397 calcium(2+) + 0.0079397 Chloride + 0.0085871 cardiolipin (tetraoctadecanoyl, n-C18:0) + 0.0085871 cardiolipin (14-methyl-hexadecanoyl, anteiso-C17) + 0.0085871 cardiolipin (15-methyl-hexadecanoyl, iso-C17) + 0.0079397 Coenzyme A + 0.0079397 Co2+ + 0.026124 CTP + 0.0079397 Cu2+ + 0.056954 L-cysteine + 0.017202 dATP + 0.0096758 dCTP + 0.0096758 dGTP + DNA replication + 0.017202 dTTP + 0.0079397 Flavin adenine dinucleotide oxidized + 0.0079397 Fe2+ + 0.0079397 Fe3+ + 0.261 L-glutamine + 0.261 L-glutamate + 0.40933 Glycine + 0.0018061 glycerol teichoic acid (n=45), linked, unsubstituted + 0.0018061 glycerol teichoic acid (n=45), linked, D-ala substituted + 0.0018061 glycerol teichoic acid (n=45), linked, glucose substituted + 0.0079397 Reduced glutathione + 0.042403 GTP + 41.257 proton + 0.081948 L-histidine + 0.0018061 Isoheptadecanoyllipoteichoic acid (n=24), linked, unsubstituted + 0.0018061 Isoheptadecanoyllipoteichoic acid (n=24), linked, N-acetyl-D-glucosamine + 0.0018061 Isoheptadecanoyllipoteichoic acid (n=24), linked, D-alanine substituted + 0.0018061 Isoheptadecanoyllipoteichoic acid (n=24), linked, glucose substituted + 0.27043 L-isoleucine + 0.0079397 potassium + 0.34746 L-leucine + 0.3237 L-lysine + 0.1135 L-methionine + 0.0079397 magnesium + 0.0079397 Mn2+ + 0.0079397 Menaquinone 8 + 0.0079397 Nicotinamide adenine dinucleotide + 0.0079397 Nicotinamide adenine dinucleotide phosphate + 0.0085871 phosphatidylethanolamine (dioctadecanoyl, n-C18:0) + 0.0085871 Phosphatidylethanolamine (14-methyl-hexadecanoyl, anteiso-C17) + 0.0085871 Phosphatidylethanolamine (15-methyl-hexadecanoyl, iso-C17) + 0.0085871 Phosphatidylglycerol (dioctadecanoyl, n-C18:0) + 0.0085871 Phosphatidylglycerol (14-methyl-hexadecanoyl, anteiso-C17) + 0.0085871 Phosphatidylglycerol (15-methyl-hexadecanoyl, iso-C17) + 0.17619 L-phenylalanine + 0.0079397 Protoheme + 0.16103 L-proline + Protein biosynthesis + 0.0079397 Putrescine + 0.0079397 Pyridoxal 5-phosphate + 0.0079397 Ubiquinone-8 + 0.0079397 Riboflavin + RNA transcription + 0.21675 L-serine + 0.0079397 Siroheme + 0.0079397 sulfate + 0.0079397 Spermidine + 0.0018061 Stearoyllipoteichoic acid (n=24), linked, unsubstituted + 0.0018061 Stearoyllipoteichoic acid (n=24), linked, N-acetyl-D-glucosamine + 0.0018061 Stearoyllipoteichoic acid (n=24), linked, D-alanine substituted + 0.0018061 Stearoyllipoteichoic acid (n=24), linked, glucose substituted + 0.0018061 minor teichoic acid (acetylgalactosamine glucose phosphate, n=30) + 0.0079397 5,6,7,8-Tetrahydrofolate + 0.0079397 Thiamine diphosphate + 0.18684 L-threonine + 0.054496 L-tryptophan + 0.11104 L-tyrosine + 0.0018061 Undecaprenyl diphosphate + 0.001806 UDP-D-glucuronate + 0.028225 UTP + 0.30772 L-valine + 0.0079397 Zinc → 0.0072242 Peptidoglycan polymer (n-1 subunits) + 41.257 ADP + 0.0079397 apoprotein + Produced biomass + 0.0079397 Cobinamide + 0.0079397 5,6-Dimethylbenzimidazole + 45.354 Water + 41.2491 hydrogenphosphate + 0.1849 Diphosphate | cytosol | - | - | -
FLVRx: flavin reductase (NAD) | proton + Nicotinamide adenine dinucleotide - reduced + Riboflavin → Nicotinamide adenine dinucleotide + Reduced riboflavin | cytosol | 1.5.1.36, 1.5.1.41 | UWI_RS0104190 | -
FRDO: frdo | Reduced ferredoxin + Nicotinamide adenine dinucleotide phosphate → Oxidized ferredoxin + proton + Nicotinamide adenine dinucleotide phosphate - reduced | cytosol | 1.18.1.2 | WP_000829779.1 or WP_001078291.1 | -
HYD1: hydrogenase (ubiquinone-8: 2 protons) | Hydrogen [cytosol] + 2 proton [cytosol] + Ubiquinone-8 [cytosol] → 2 proton [extracellular space] + Ubiquinol-8 [cytosol] | several | 1.12.99.6 | unknown genes and (WP_000381959.1 or UWI_RS0100950 or UWI_RS0114780 or WP_001286201.1 or UWI_RS0122430 or WP_000448876.1) and unknown genes | -
NADH5: NADH dehydrogenase (ubiquinone-8 ) | proton + Nicotinamide adenine dinucleotide - reduced + Ubiquinone-8 → Nicotinamide adenine dinucleotide + Ubiquinol-8 | cytosol | 1.6.5.3 | (WP_000856615.1 or UWI_RS0123865 or WP_001110224.1 or UWI_RS0118005 or UWI_RS0123805 or WP_000682073.1 or WP_000215914.1 or UWI_RS0123125) or UWI_RS0109235 | -
NADH6: NADH dehydrogenase (ubiquinone-8 & 3.5 protons) | 4.5 proton [cytosol] + Nicotinamide adenine dinucleotide - reduced [cytosol] + Ubiquinone-8 [cytosol] → 3.5 proton [extracellular space] + Nicotinamide adenine dinucleotide [cytosol] + Ubiquinol-8 [cytosol] | several | 1.6.5.3 | WP_001175561.1 or (UWI_RS0122080 and UWI_RS0122055 and unknown genes and UWI_RS0122090 and UWI_RS0122060 and UWI_RS0122085 and UWI_RS0122095 and UWI_RS0122100 and UWI_RS0122075 and UWI_RS0122050 and UWI_RS0122070 and unknown gene and UWI_RS0122065) | -
NADH8: NADH dehydrogenase (demethylmenaquinone-8 & 2.8 protons) | 2-Demethylmenaquinone 8 [cytosol] + 3.8 proton [cytosol] + Nicotinamide adenine dinucleotide - reduced [cytosol] → 2-Demethylmenaquinol 8 [cytosol] + 2.8 proton [extracellular space] + Nicotinamide adenine dinucleotide [cytosol] | several | 1.6.5.3 | WP_001175561.1 | -
NADH9: NADH dehydrogenase (demethylmenaquinone-8 & 0 protons) | 2-Demethylmenaquinone 8 + proton + Nicotinamide adenine dinucleotide - reduced → 2-Demethylmenaquinol 8 + Nicotinamide adenine dinucleotide | cytosol | 1.6.5.3 | (WP_001110224.1 or UWI_RS0123865 or UWI_RS0118005 or WP_000856615.1 or UWI_RS0123805 or WP_000682073.1 or UWI_RS0123125 or WP_000215914.1) or UWI_RS0109235 | -
NO3R1: Nitrate reductase (Ubiquinol-8) | 2 proton [cytosol] + Nitrate [cytosol] + Ubiquinol-8 [cytosol] → Water [cytosol] + 2 proton [extracellular space] + Nitrite [cytosol] + Ubiquinone-8 [cytosol] | several | 1.7.99.4 | 1163722.3.2659_3.peg or 1163722.3.2660_4.peg or 1163722.3.2661_2.peg or 1163722.3.2662_1.peg | -
NTRIR2x: nitrite Reductase (NADH) | 5 proton + 3 Nicotinamide adenine dinucleotide - reduced + Nitrite → 2 Water + 3 Nicotinamide adenine dinucleotide + Ammonium | cytosol | 1.7.1.15 | 1163722.3.2645_49.peg or 1163722.3.2646_52.peg | -
NTRIR2y: Nitrite reductase (NADP) | 5 proton + 3 Nicotinamide adenine dinucleotide phosphate - reduced + Nitrite → 2 Water + 3 Nicotinamide adenine dinucleotide phosphate + Ammonium | cytosol | 1.7.1.4 | 1163722.3.2645_49.peg or 1163722.3.2646_52.peg | -
SNG3PQOR: sn-glycerol 3-phosphate:quinone oxidoreductase | Glycerol 3-phosphate + Chinone ⇌ Dihydroxyacetone phosphate + Hydroquinone | cytosol | - | WP_000672815.1 | -
CYOmq: Cytochrome oxidase, proton pump (Menaquinol) | 4 proton [cytosol] + Menaquinol 8 [cytosol] + 0.5 O2 [cytosol] → Water [cytosol] + 4 proton [extracellular space] + Menaquinone 8 [cytosol] | several | 1.10.3.12 | 1163722.3.976_5.peg or 1163722.3.977_6.peg or 1163722.3.978_7.peg or 1163722.3.979_8.peg | -
NADH10: NADH dehydrogenase (menaquinone-8 & 0 protons) | proton + Menaquinone 8 + Nicotinamide adenine dinucleotide - reduced → Menaquinol 8 + Nicotinamide adenine dinucleotide | cytosol | 1.6.5.3 | (WP_000682073.1 or UWI_RS0123805 or WP_000215914.1 or UWI_RS0123125 or UWI_RS0123865 or WP_001110224.1 or UWI_RS0118005 or WP_000856615.1) or UWI_RS0109235 | -
CYTBD2: cytochrome oxidase bd (menaquinol-8: 2 protons) | 2 proton [cytosol] + Menaquinol 8 [cytosol] + 0.5 O2 [cytosol] → Water [cytosol] + 2 proton [extracellular space] + Menaquinone 8 [cytosol] | several | 1.10.3.12 | 1163722.3.2846_19.peg or 1163722.3.2847_17.peg or 1163722.3.4362_19.peg or 1163722.3.4363_17.peg or 1163722.3.84.peg or 1163722.3.85_17.peg | -
NADH7: NADH dehydrogenase (menaquinone-8 & 2 protons) | 3 proton [cytosol] + Menaquinone 8 [cytosol] + Nicotinamide adenine dinucleotide - reduced [cytosol] → 2 proton [extracellular space] + Menaquinol 8 [cytosol] + Nicotinamide adenine dinucleotide [cytosol] | several | 1.6.5.3 | WP_001175561.1 | -
NO3R2: Nitrate reductase (Menaquinol-8) | 2 proton [cytosol] + Menaquinol 8 [cytosol] + Nitrate [cytosol] → Water [cytosol] + 2 proton [extracellular space] + Menaquinone 8 [cytosol] + Nitrite [cytosol] | several | 1.7.99.4 | 1163722.3.2659_3.peg or 1163722.3.2660_4.peg or 1163722.3.2661_2.peg or 1163722.3.2662_1.peg | -